One subsystem of AGORA2 Helicobacter pylori A45, a genome-scale metabolic model of Helicobacter pylori A45, version 2.01: 4 reactions and 6 genes.
Reactions are grouped by the subsystem they have in other AGORA2 strains.

1. thiol-containing-reductant:hydroperoxide oxidoreductase
   2 Aryl thiol + Hydroperoxide <-> H2O + alcohol + Oxidized thiol-containing reductant (R-S-S-R)  (cytoplasm)
   Genes: WP_000412952.1

2. 2-mercaptoethanesulfonate,acetoacetate:NADP+ oxidoreductase
   Acetoacetate + Coenzyme M + NADP+ <-> CO2 + NADPH + 2-(2-Oxopropylthio)ethanesulfonate  (cytoplasm)
   Genes: WP_000564423.1

3. Thioredoxin reductase (EC 1.8.1.9)
   H+ + NADPH + Oxidized thioredoxin <-> NADP+ + Reduced thioredoxin  (cytoplasm)
   Genes: WP_001917406.1 or C528_RS09140
   MetaNetX MNXR84310

4. Thiosulfate thiol sulfurtransferase
   2 Reduced glutathione + thiosulfate(2-) <-> Oxidized glutathione + Hydrogen sulfide + Sulfite  (cytoplasm)
   Genes: C528_RS14245 or C528_RS10880
   MetaNetX MNXR84885

Subsystem: Sulfur metabolism